Reactions with no subsystem in Lactobacillus delbrueckii subsp. bulgaricus (part 1 of 2)
Subsystem of Lactobacillus delbrueckii subsp. bulgaricus strain DSM 20080 (Tjmoutinho/Lactobacillus), a genome-scale metabolic model of Lactobacillus delbrueckii subsp. bulgaricus. It holds 263 reactions and 185 genes.

1. N-Acyl-L-aspartate amidohydrolase (rxn00390_c), EC 3.5.1.15
   H2O + N-Acyl-L-aspartate ⇌ L-Aspartate + Carboxylic acid  (cytosol)
   Genes: 1585_._24_._peg_._293

2. aminopeptidase (rxn12637_c), EC 3.4.13.18
   H2O + gly-asp-L ⇌ Glycine + L-Aspartate  (cytosol)
   Genes: 1585_._24_._peg_._523 or 1585_._24_._peg_._1362

3. Gly-Phe aminopeptidase (rxn12846_c), EC 3.4.11.2
   H2O + Gly-Phe ⇌ Glycine + L-Phenylalanine  (cytosol)
   Genes: 1585_._24_._peg_._523 or 1585_._24_._peg_._1362

4. aminopeptidase (rxn12641_c), EC 3.4.13.18
   H2O + L-alanylglycine ⇌ Glycine + L-Alanine  (cytosol)
   Genes: 1585_._24_._peg_._523 or 1585_._24_._peg_._1362

5. Gly-Try aminopeptidase (rxn12847_c), EC 3.4.11.2
   H2O + Gly-Tyr ⇌ Glycine + L-Tyrosine  (cytosol)
   Genes: 1585_._24_._peg_._523 or 1585_._24_._peg_._1362

6. aminopeptidase (rxn12646_c), EC 3.4.13.18
   H2O + Gly-Gln ⇌ Glycine + L-Glutamine  (cytosol)
   Genes: 1585_._24_._peg_._523 or 1585_._24_._peg_._1362

7. Gly-Cys aminopeptidase (rxn12844_c), EC 3.4.11.2
   H2O + Gly-Cys ⇌ Glycine + L-Cysteine  (cytosol)
   Genes: 1585_._24_._peg_._523 or 1585_._24_._peg_._1362

8. methionyl aminopeptidase (rxn12634_c)
   H2O + gly-glu-L ⇌ L-Glutamate + Glycine  (cytosol)
   Genes: 1585_._24_._peg_._523 or 1585_._24_._peg_._1362

9. 10-Formyltetrahydrofolate:L-glutamate ligase (ADP-forming) (rxn01210_c), EC 6.3.2.12, 6.3.2.17
   ATP + L-Glutamate + 10-Formyltetrahydrofolate → ADP + Phosphate + H+ + 10-Formyl-THF-L-glutamate  (cytosol)
   Genes: 1585_._24_._peg_._691 and 1585_._24_._peg_._691

10. methionyl aminopeptidase (rxn12640_c)
   H2O + ala-L-glu-L ⇌ L-Glutamate + L-Alanine  (cytosol)
   Genes: 1585_._24_._peg_._523 or 1585_._24_._peg_._1362

11. ATP:L-glutamate 1-phosphotransferase (rxn00181_c), EC 2.7.2.13
   ATP + L-Glutamate + H+ ⇌ ADP + L-Glutamyl 1-phosphate  (cytosol)
   Genes: 1585_._24_._peg_._600

12. GramPositiveBiomass auto biomass (bio1)
   41.2914 ATP + 0.00793966 NAD + 0.00793966 NADP + 0.00793966 CoA + 0.00793966 FAD + 0.00793966 Pyridoxal phosphate + 0.00793966 S-Adenosyl-L-methionine + 0.261005 L-Glutamate + 0.00793966 Heme + 0.00793966 Mn2+ + 0.409331 Glycine + 0.00793966 Zn2+ + 0.267561 L-Alanine + 0.0424026 GTP + 0.323695 L-Lysine + 0.148326 L-Aspartate + 0.00793966 GSH + 0.00793966 Sulfate + 0.193398 L-Arginine + 0.0261242 CTP + 0.261005 L-Glutamine + 0.216753 L-Serine + 0.00793966 TPP + 0.00793966 Cu2+ + 0.113498 L-Methionine + 0.0282247 UTP + 0.00793966 Ca2+ + 0.0544956 L-Tryptophan + 0.176189 L-Phenylalanine + 41.257 H+ + 0.11104 L-Tyrosine + 0.056954 L-Cysteine + 0.00793966 Tetrahydrofolate + 0.00793966 Cl- + 0.34746 L-Leucine + 0.0134958 dATP + 0.00793966 Putrescine + 0.0819482 L-Histidine + 0.161028 L-Proline + 0.148326 L-Asparagine + 0.00793966 Co2+ + 0.307716 L-Valine + 0.186842 L-Threonine + 0.00793966 Calomide + 0.00793966 10-Formyltetrahydrofolate + 0.00793966 K+ + 0.00793966 Riboflavin + 0.0133776 dGTP + 0.00793966 Mg + 0.00793966 Spermidine + 0.270429 L-Isoleucine + 0.00793966 5-Methyltetrahydrofolate + 0.0133776 dCTP + 0.0134958 TTP + 0.00793966 Siroheme + 0.00180606 Bactoprenyl diphosphate + 0.00793966 Fe2+ + 0.00793966 fe3 + 0.00180606 tcam + 0.00793966 ACP + 0.00793966 2-Demethylmenaquinone 8 + 0.00793966 Menaquinone 8 + 0.00858713 phosphatidylethanolamine dioctadecanoyl + 0.00858713 Phosphatidylglycerol dioctadecanoyl + 0.00793966 Ubiquinone-8 + 0.00180606 Peptidoglycan polymer (n subunits) + 0.00180606 glycerol teichoic acid (n=45), linked, unsubstituted + 0.00180606 glycerol teichoic acid (n=45), linked, D-ala substituted + 0.00180606 glycerol teichoic acid (n=45), linked, glucose substituted + 0.00858713 Diisoheptadecanoylphosphatidylethanolamine + 0.00858713 Dianteisoheptadecanoylphosphatidylethanolamine + 0.00858713 Diisoheptadecanoylphosphatidylglycerol + 0.00858713 Dianteisoheptadecanoylphosphatidylglycerol + 0.00180606 Stearoyllipoteichoic acid (n=24), linked, unsubstituted + 0.00180606 Isoheptadecanoyllipoteichoic acid (n=24), linked, unsubstituted + 0.00180606 Anteisoheptadecanoyllipoteichoic acid (n=24), linked, unsubstituted + 0.00180606 Stearoyllipoteichoic acid (n=24), linked, glucose substituted + 0.00180606 Isoheptadecanoyllipoteichoic acid (n=24), linked, glucose substituted + 0.00180606 Anteisoheptadecanoyllipoteichoic acid (n=24), linked, glucose substituted + 0.00180606 Stearoyllipoteichoic acid (n=24), linked, N-acetyl-D-glucosamine + 0.00180606 Isoheptadecanoyllipoteichoic acid (n=24), linked, N-acetyl-D-glucosamine + 0.00180606 Anteisoheptadecanoyllipoteichoic acid (n=24), linked, N-acetyl-D-glucosamine + 0.00180606 Stearoyllipoteichoic acid (n=24), linked, D-alanine substituted + 0.00180606 Isoheptadecanoyllipoteichoic acid (n=24), linked, D-alanine substituted + 0.00180606 Anteisoheptadecanoyllipoteichoic acid (n=24), linked, D-alanine substituted + 0.00858713 Stearoylcardiolipin (B. subtilis) + 0.00858713 Isoheptadecanoylcardiolipin (B. subtilis) + 0.00858713 Anteisoheptadecanoylcardiolipin (B. subtilis) + Protein biosynthesis + DNA replication + RNA transcription → 45.354 H2O + 41.257 ADP + 41.2491 Phosphate + 0.184893 PPi + 0.00793966 Dimethylbenzimidazole + 0.00793966 Cobinamide + Biomass + 0.00793966 apo-ACP + 0.00722423 Peptidoglycan polymer (n-1 subunits)  (cytosol)

13. Peptidoglycan subunit synthesis (rxn10199_c)
   Undecaprenyl-diphospho-N-acetylmuramoyl--N-acetylglucosamine-L-ala-D-glu-meso-2-6-diaminopimeloyl-D-ala-D-ala + Peptidoglycan polymer (n-1 subunits) ⇌ Bactoprenyl diphosphate + Peptidoglycan polymer (n subunits)  (cytosol)
   Genes: 1585_._24_._peg_._1474 or 1585_._24_._peg_._939

14. Teichoic acid (glucose substituted) export (rxn10195_c), EC 3.6.3.40
   Prenol-45n teichoic acid-glucose substituted + Peptidoglycan polymer (n-1 subunits) → H+ + Undecaprenylphosphate + glycerol teichoic acid (n=45), linked, glucose substituted  (cytosol)

15. Teichoic acid (D-alanine substituted) export (rxn10196_c), EC 3.6.3.40
   Prenol-45n teichoic acid-alanine substituted + Peptidoglycan polymer (n-1 subunits) → H+ + Undecaprenylphosphate + glycerol teichoic acid (n=45), linked, D-ala substituted  (cytosol)

16. Teichoic acid (unsubstituted) export (rxn10194_c), EC 3.6.3.40
   Prenol-45n teichoic acid + Peptidoglycan polymer (n-1 subunits) → H+ + Undecaprenylphosphate + glycerol teichoic acid (n=45), linked, unsubstituted  (cytosol)

17. methionyl aminopeptidase (rxn12644_c)
   H2O + ala-L-Thr-L ⇌ L-Alanine + L-Threonine  (cytosol)
   Genes: 1585_._24_._peg_._523 or 1585_._24_._peg_._1362

18. aminopeptidase (rxn12639_c), EC 3.4.13.18
   H2O + Ala-Gln ⇌ L-Alanine + L-Glutamine  (cytosol)
   Genes: 1585_._24_._peg_._523 or 1585_._24_._peg_._1362

19. aminopeptidase (rxn12633_c), EC 3.4.13.18
   H2O + ala-L-asp-L ⇌ L-Alanine + L-Aspartate  (cytosol)
   Genes: 1585_._24_._peg_._523 or 1585_._24_._peg_._1362

20. aminopeptidase (rxn12642_c), EC 3.4.13.18
   H2O + Ala-His ⇌ L-Alanine + L-Histidine  (cytosol)
   Genes: 1585_._24_._peg_._523 or 1585_._24_._peg_._1362

21. methionyl aminopeptidase (rxn12636_c)
   H2O + H+ + met-L-ala-L ⇌ L-Alanine + L-Methionine  (cytosol)
   Genes: 1585_._24_._peg_._523 or 1585_._24_._peg_._1362

22. aminopeptidase (rxn12635_c), EC 3.4.13.18
   H2O + Gly-Met ⇌ Glycine + L-Methionine  (cytosol)
   Genes: 1585_._24_._peg_._523 or 1585_._24_._peg_._1362

23. Gly-Leu aminopeptidase (rxn12845_c), EC 3.4.11.2
   H2O + Gly-Leu ⇌ Glycine + L-Leucine  (cytosol)
   Genes: 1585_._24_._peg_._523 or 1585_._24_._peg_._1362

24. Glycodeoxycholate amidohydrolase (rxn03094_c), EC 3.5.1.24
   H2O + Glycodeoxycholate ⇌ Glycine + Deoxycholate  (cytosol)
   Genes: 1585_._24_._peg_._220 or 1585_._24_._peg_._431

25. methionyl aminopeptidase (rxn12645_c)
   H2O + gly-asn-L ⇌ Glycine + L-Asparagine  (cytosol)
   Genes: 1585_._24_._peg_._523 or 1585_._24_._peg_._1362

26. Taurodeoxycholate amidohydrolase (rxn03095_c), EC 3.5.1.24
   H2O + Taurodeoxycholate ⇌ Taurine + Deoxycholate  (cytosol)
   Genes: 1585_._24_._peg_._220 or 1585_._24_._peg_._431

27. thiazole phosphate synthesis (rxn09310_c)
   ATP + L-Tyrosine + L-Cysteine + 1-deoxy-D-xylulose5-phosphate → H2O + CO2 + PPi + AMP + L-Alanine + 2 H+ + 4-Methyl-5--2-phosphoethyl-thiazole + 4-Hydroxy-benzylalcohol  (cytosol)
   Genes: 1585_._24_._peg_._717

28. O-Succinyl-L-homoserine succinate-lyase (adding cysteine) (rxn01816_c), EC 2.5.1.48
   Succinate + H+ + Cystathionine ⇌ L-Cysteine + O-Succinyl-L-homoserine  (cytosol)
   Genes: 1585_._24_._peg_._1366

29. O-Acylcarnitine acylhydrolase (rxn06062_c), EC 3.1.1.28
   H2O + O-Acylcarnitine ⇌ Carboxylic acid + H+ + Carnitine  (cytosol)
   Genes: 1585_._24_._peg_._553

30. isohexadecanoyl-lipoteichoic acid synthesis (n=24), linked, unsubstituted (rxn10297_c), EC 2.7.8.12
   24 CDPglycerol + Diglucosyl-1,2 diisohexadecanoylglycerol ⇌ 24 CMP + 24 H+ + Isohexadecanoyllipoteichoic acid (n=24), linked, unsubstituted  (cytosol)
   Genes: 1585_._24_._peg_._419

31. isohexadecanoyl-lipoteichoic acid synthesis (n=24), unlinked, D-alanine substituted (rxn10324_c)
   24 ATP + 24 D-Alanine + Isohexadecanoyllipoteichoic acid (n=24), linked, unsubstituted → 24 PPi + 24 AMP + 48 H+ + Isohexadecanoyllipoteichoic acid (n=24), linked, D-alanine substituted  (cytosol)
   Genes: 1585_._24_._peg_._2018

32. isohexadecanoyl-lipoteichoic acid synthesis (n=24), linked, glucose substituted (rxn10306_c), EC 2.4.1.52
   24 UDP-glucose + Isohexadecanoyllipoteichoic acid (n=24), linked, unsubstituted ⇌ 24 UDP + Isohexadecanoyllipoteichoic acid (n=24), linked, glucose substituted  (cytosol)
   Genes: 1585_._24_._peg_._422

33. (S,S)-Butane-2,3-diol:NAD+ oxidoreductase (rxn02632_c)
   NAD + (S,S)-2,3-Butanediol ⇌ NADH + H+ + (S)-Acetoin  (cytosol)
   Genes: 1585_._24_._peg_._1268

34. [Acyl-carrier-protein] acetyltransferase (rxn05457_c)
   CoA + Myristoyl-ACP ⇌ Myristoyl-CoA + ACP  (cytosol)
   Genes: 1585_._24_._peg_._851

35. stearyl-ACP:[acyl-carrier-protein] transferase (rxn05459_c), EC 2.3.1.3
   CoA + H+ + Octodecanoyl-ACP ⇌ strcoa + ACP  (cytosol)
   Genes: 1585_._24_._peg_._851

36. 13-methyl-tetra-decanoyl-ACP:[acyl-carrier-protein] transferase (rxn05453_c), EC 2.3.1.0
   CoA + 2 H+ + 13-methyl-tetra-decanoyl-ACP ⇌ fa3coa + ACP  (cytosol)
   Genes: 1585_._24_._peg_._851

37. 2-methylbutanoyl-CoA:[acyl-carrier-protein] transferase (rxn05358_c), EC 2.3.1.0
   2-Methylbutyryl-CoA + ACP ⇌ CoA + H+ + 2-methylbutyryl-ACP  (cytosol)
   Genes: 1585_._24_._peg_._851

38. 4-methyl-3-oxo-hexanoyl-ACP:malonyl-[acyl-carrier-protein] C-acyltransferase (decarboxylating) (rxn05359_c), EC 2.3.1.0
   Malonyl-acyl-carrierprotein- + 2-methylbutyryl-ACP → CO2 + ACP + 4-methyl-3-oxo-hexanoyl-ACP  (cytosol)
   Genes: 1585_._24_._peg_._849 and 1585_._24_._peg_._853

39. 2-methylpropionyl-CoA:[acyl-carrier-protein] transferase (rxn05408_c), EC 2.3.1.0
   Isobutyryl-CoA + ACP ⇌ CoA + H+ + isobutyryl-ACP  (cytosol)
   Genes: 1585_._24_._peg_._851

40. 2-methylpropionyl-ACP:malonyl-[acyl-carrier-protein] C-acyltransferase (decarboxylating) (rxn05409_c), EC 2.3.1.0
   Malonyl-acyl-carrierprotein- + isobutyryl-ACP → CO2 + ACP + 4-methyl-3-oxo-pentanoyl-ACP  (cytosol)
   Genes: 1585_._24_._peg_._849 and 1585_._24_._peg_._853

41. 14-methyl-hexa-decanoyl-ACP:[acyl-carrier-protein] transferase (rxn05452_c), EC 2.3.1.0
   CoA + 2 H+ + 14-methyl-hexa-decanoyl-ACP ⇌ fa12coa + ACP  (cytosol)
   Genes: 1585_._24_._peg_._851

42. anteisoheptadecanoyl-glycerol-3-phosphate O-acyltransferase (rxn10206_c), EC 2.3.1.15
   Glycerol-3-phosphate + fa12coa → CoA + 1-anteisoheptadecanoyl-sn-glycerol 3-phosphate  (cytosol)

43. anteisoheptadecanoyl-1-acylglycerol-3-phosphate O-acyltransferase (rxn10215_c), EC 2.3.1.51
   fa12coa + 1-anteisoheptadecanoyl-sn-glycerol 3-phosphate → CoA + H+ + 1,2-dianteisoheptadecanoyl-sn-glycerol 3-phosphate  (cytosol)

44. anteisoheptadecanoyl-phosphatidate cytidylyltransferase (rxn10221_c), EC 2.7.7.41
   CTP + 1,2-dianteisoheptadecanoyl-sn-glycerol 3-phosphate ⇌ PPi + H+ + CDP-1,2-dianteisoheptadecanoylglycerol  (cytosol)
   Genes: 1585_._24_._peg_._1279

45. anteisoheptadecanoyl-CDPdiacylglycerol:sn-glycerol-3-phosphate 3-phosphatidyltransferase (rxn10260_c), EC 2.7.8.5
   Glycerol-3-phosphate + CDP-1,2-dianteisoheptadecanoylglycerol ⇌ CMP + Dianteisoheptadecanoylphosphatidylglycerophosphate  (cytosol)
   Genes: 1585_._24_._peg_._563

46. anteisoheptadecanoyl-Phosphatidylglycerophosphate phosphohydrolase (rxn10266_c), EC 3.1.3.27
   H2O + Dianteisoheptadecanoylphosphatidylglycerophosphate → Phosphate + H+ + Dianteisoheptadecanoylphosphatidylglycerol  (cytosol)

47. anteisoheptadecanoyl-cardiolipin synthase (rxn10338_c)
   2 Dianteisoheptadecanoylphosphatidylglycerol → Glycerol + Anteisoheptadecanoylcardiolipin (B. subtilis)  (cytosol)

48. Glycerophosphodiester phosphodiesterase (Glycerophosphoglycerol) (rxn08669_c), EC 3.1.4.46
   H2O + Glycerophosphoglycerol ⇌ H+ + Glycerol-3-phosphate + Glycerol  (cytosol)
   Genes: 1585_._24_._peg_._1796 or 1585_._24_._peg_._1799

49. isopentadecanoyl-CDPdiacylglycerol:sn-glycerol-3-phosphate 3-phosphatidyltransferase (rxn10262_c), EC 2.7.8.5
   Glycerol-3-phosphate + CDP-1,2-diisopentadecanoylglycerol ⇌ CMP + Diisopentadecanoylphosphatidylglycerophosphate  (cytosol)
   Genes: 1585_._24_._peg_._563

50. anteisopentadecanoyl-CDPdiacylglycerol:sn-glycerol-3-phosphate 3-phosphatidyltransferase (rxn10263_c), EC 2.7.8.5
   Glycerol-3-phosphate + CDP-1,2-dianteisopentadecanoylglycerol ⇌ CMP + Dianteisopentadecanoylphosphatidylglycerophosphate  (cytosol)
   Genes: 1585_._24_._peg_._563

51. Phosphatidylglycerol synthase (n-C16:0) (rxn09111_c), EC 2.7.8.5
   Glycerol-3-phosphate + CDP-1,2-dihexadecanoylglycerol ⇌ CMP + Phosphatidylglycerophosphate dihexadecanoyl  (cytosol)
   Genes: 1585_._24_._peg_._563

52. Phosphatidylglycerol synthase (n-C18:1) (rxn09114_c), EC 2.7.8.5
   Glycerol-3-phosphate + CDP-1,2-dioctadec-11-enoylglycerol ⇌ CMP + Phosphatidylglycerophosphate dioctadec-11-enoyl  (cytosol)
   Genes: 1585_._24_._peg_._563

53. isohexadecanoyl-CDPdiacylglycerol:sn-glycerol-3-phosphate 3-phosphatidyltransferase (rxn10264_c), EC 2.7.8.5
   Glycerol-3-phosphate + CDP-1,2-diisohexadecanoylglycerol ⇌ CMP + Diisohexadecanoylphosphatidylglycerophosphate  (cytosol)
   Genes: 1585_._24_._peg_._563

54. Phosphatidylglycerol synthase (n-C18:0) (rxn09113_c), EC 2.7.8.5
   Glycerol-3-phosphate + CDP-1,2-dioctadecanoylglycerol ⇌ CMP + Phosphatidylglycerophosphate dioctadecanoyl  (cytosol)
   Genes: 1585_._24_._peg_._563

55. Phosphatidylglycerol synthase (n-C14:1) (rxn09110_c), EC 2.7.8.5
   Glycerol-3-phosphate + CDP-1,2-ditetradec-7-enoylglycerol ⇌ CMP + Phosphatidylglycerophosphate ditetradec-7-enoyl  (cytosol)
   Genes: 1585_._24_._peg_._563

56. Phosphatidylglycerol synthase (n-C14:0) (rxn09109_c), EC 2.7.8.5
   Glycerol-3-phosphate + CDP-1,2-ditetradecanoylglycerol ⇌ CMP + Phosphatidylglycerophosphate ditetradecanoyl  (cytosol)
   Genes: 1585_._24_._peg_._563

57. isoheptadecanoyl-CDPdiacylglycerol:sn-glycerol-3-phosphate 3-phosphatidyltransferase (rxn10259_c), EC 2.7.8.5
   Glycerol-3-phosphate + CDP-1,2-diisoheptadecanoylglycerol ⇌ CMP + Diisoheptadecanoylphosphatidylglycerophosphate  (cytosol)
   Genes: 1585_._24_._peg_._563

58. isoheptadecanoyl-Phosphatidylglycerophosphate phosphohydrolase (rxn10265_c), EC 3.1.3.27
   H2O + Diisoheptadecanoylphosphatidylglycerophosphate → Phosphate + H+ + Diisoheptadecanoylphosphatidylglycerol  (cytosol)

59. isoheptadecanoyl-cardiolipin synthase (rxn10337_c)
   2 Diisoheptadecanoylphosphatidylglycerol → Glycerol + Isoheptadecanoylcardiolipin (B. subtilis)  (cytosol)

60. isotetradecanoyl-CDPdiacylglycerol:sn-glycerol-3-phosphate 3-phosphatidyltransferase (rxn10261_c), EC 2.7.8.5
   Glycerol-3-phosphate + CDP-1,2-diisotetradecanoylglycerol ⇌ CMP + Diisotetradecanoylphosphatidylglycerophosphate  (cytosol)
   Genes: 1585_._24_._peg_._563

61. Phosphatidylglycerol synthase (n-C12:0) (rxn09108_c), EC 2.7.8.5
   Glycerol-3-phosphate + CDP-1,2-didodecanoylglycerol ⇌ CMP + Phosphatidylglycerophosphate didodecanoyl  (cytosol)
   Genes: 1585_._24_._peg_._563

62. Phosphatidylglycerol synthase (n-C16:1) (rxn09112_c), EC 2.7.8.5
   Glycerol-3-phosphate + CDP-1,2-dihexadec-9-enoylglycerol ⇌ CMP + Phosphatidylglycerophosphate dihexadec-9-enoyl  (cytosol)
   Genes: 1585_._24_._peg_._563

63. isoheptadecanoyl-glycerol-3-phosphate O-acyltransferase (rxn10205_c), EC 2.3.1.15
   Glycerol-3-phosphate + fa11coa → CoA + 1-isoheptadecanoyl-sn-glycerol 3-phosphate  (cytosol)

64. isoheptadecanoyl-1-acylglycerol-3-phosphate O-acyltransferase (rxn10214_c), EC 2.3.1.51
   fa11coa + 1-isoheptadecanoyl-sn-glycerol 3-phosphate → CoA + H+ + 1,2-diisoheptadecanoyl-sn-glycerol 3-phosphate  (cytosol)

65. isoheptadecanoyl-phosphatidate cytidylyltransferase (rxn10220_c), EC 2.7.7.41
   CTP + 1,2-diisoheptadecanoyl-sn-glycerol 3-phosphate ⇌ PPi + H+ + CDP-1,2-diisoheptadecanoylglycerol  (cytosol)
   Genes: 1585_._24_._peg_._1279

66. isoheptadecanoyl-CDPdiacylglycerol-serine O-phosphatidyltransferase (rxn10226_c), EC 2.7.8.8
   L-Serine + CDP-1,2-diisoheptadecanoylglycerol → CMP + 2 H+ + Diisoheptadecanoylphosphatidylserine  (cytosol)

67. isoheptadecanoyl-phosphatidylserine decarboxylase (rxn10232_c), EC 4.1.1.65
   2 H+ + Diisoheptadecanoylphosphatidylserine → CO2 + Diisoheptadecanoylphosphatidylethanolamine  (cytosol)

68. isoheptadecanoyl-phosphatidic acid phosphatase (rxn10238_c), EC 3.1.3.4
   H2O + 1,2-diisoheptadecanoyl-sn-glycerol 3-phosphate → Phosphate + H+ + 1,2-Diisoheptadecanoyl-sn-glycerol  (cytosol)

69. isoheptadecanoyl-UDP-glucosyltransferase (monoglucosyl) (rxn10283_c)
   UDP-glucose + 1,2-Diisoheptadecanoyl-sn-glycerol → UDP + Monoglucosyl-1,2 diisoheptadecanoylglycerol  (cytosol)

70. isoheptadecanoyl-UDP-glucosyltransferase (diglucosyl) (rxn10274_c)
   UDP-glucose + Monoglucosyl-1,2 diisoheptadecanoylglycerol → UDP + Diglucosyl-1,2 diisoheptadecanoylglycerol  (cytosol)

71. isoheptadecanoyl-lipoteichoic acid synthesis (n=24), linked, unsubstituted (rxn10292_c), EC 2.7.8.12
   24 CDPglycerol + Diglucosyl-1,2 diisoheptadecanoylglycerol ⇌ 24 CMP + 24 H+ + Isoheptadecanoyllipoteichoic acid (n=24), linked, unsubstituted  (cytosol)
   Genes: 1585_._24_._peg_._419

72. isoheptadecanoyl-lipoteichoic acid synthesis (n=24), linked, glucose substituted (rxn10301_c), EC 2.4.1.52
   24 UDP-glucose + Isoheptadecanoyllipoteichoic acid (n=24), linked, unsubstituted ⇌ 24 UDP + Isoheptadecanoyllipoteichoic acid (n=24), linked, glucose substituted  (cytosol)
   Genes: 1585_._24_._peg_._422

73. isoheptadecanoyl-lipoteichoic acid synthesis (n=24), unlinked, D-alanine substituted (rxn10319_c)
   24 ATP + 24 D-Alanine + Isoheptadecanoyllipoteichoic acid (n=24), linked, unsubstituted → 24 PPi + 24 AMP + 48 H+ + Isoheptadecanoyllipoteichoic acid (n=24), linked, D-alanine substituted  (cytosol)
   Genes: 1585_._24_._peg_._2018

74. isoheptadecanoyl-lipoteichoic acid synthesis (n=24), linked, N-acetylglucosamine substituted (rxn10310_c), EC 2.7.8.-
   24 UDP-N-acetylglucosamine + Isoheptadecanoyllipoteichoic acid (n=24), linked, unsubstituted → 24 UDP + Isoheptadecanoyllipoteichoic acid (n=24), linked, N-acetyl-D-glucosamine  (cytosol)

75. Lysophospholipase L1 (2-acylglycerophosphotidate, n-C18:0) (periplasm) (rxn08801_c), EC 3.1.1.5
   H+ + Glycerol-3-phosphate + ocdca → H2O + 1-octadecanoyl-sn-glycerol 3-phosphate  (cytosol)

76. Phospholipase A2 (phosphatidate, n-C18:0) (periplasm) (rxn09149_c), EC 3.1.1.4
   2 H+ + ocdca + 1-octadecanoyl-sn-glycerol 3-phosphate → H2O + 1,2-dioctadecanoyl-sn-glycerol 3-phosphate  (cytosol)

77. CDP-diacylglycerol synthetase (n-C18:0) (rxn08311_c), EC 2.7.7.41
   CTP + 1,2-dioctadecanoyl-sn-glycerol 3-phosphate ⇌ PPi + H+ + CDP-1,2-dioctadecanoylglycerol  (cytosol)
   Genes: 1585_._24_._peg_._1279

78. Phosphatidate phosphatase (n-C18:0) (rxn09067_c), EC 3.1.3.4
   H2O + 1,2-dioctadecanoyl-sn-glycerol 3-phosphate → Phosphate + H+ + 1,2-Diacyl-sn-glycerol dioctadecanoyl  (cytosol)

79. stearoyl-UDP-glucosyltransferase (monoglucosyl) (rxn10282_c)
   UDP-glucose + 1,2-Diacyl-sn-glycerol dioctadecanoyl → UDP + Monoglucosyl-1,2 distearoylglycerol  (cytosol)

80. stearoyl-UDP-glucosyltransferase (diglucosyl) (rxn10273_c)
   UDP-glucose + Monoglucosyl-1,2 distearoylglycerol → UDP + Diglucosyl-1,2 distearoylglycerol  (cytosol)

81. stearoyl-lipoteichoic acid synthesis (n=24), linked, unsubstituted (rxn10291_c), EC 2.7.8.12
   24 CDPglycerol + Diglucosyl-1,2 distearoylglycerol ⇌ 24 CMP + 24 H+ + Stearoyllipoteichoic acid (n=24), linked, unsubstituted  (cytosol)
   Genes: 1585_._24_._peg_._419

82. stearoyl-lipoteichoic acid synthesis (n=24), linked, glucose substituted (rxn10300_c), EC 2.4.1.52
   24 UDP-glucose + Stearoyllipoteichoic acid (n=24), linked, unsubstituted ⇌ 24 UDP + Stearoyllipoteichoic acid (n=24), linked, glucose substituted  (cytosol)
   Genes: 1585_._24_._peg_._422

83. stearoyl-lipoteichoic acid synthesis (n=24), unlinked, D-alanine substituted (rxn10318_c)
   24 ATP + 24 D-Alanine + Stearoyllipoteichoic acid (n=24), linked, unsubstituted → 24 PPi + 24 AMP + 48 H+ + Stearoyllipoteichoic acid (n=24), linked, D-alanine substituted  (cytosol)
   Genes: 1585_._24_._peg_._2018

84. stearoyl-lipoteichoic acid synthesis (n=24), linked, N-acetylglucosamine substituted (rxn10309_c), EC 2.7.8.-
   24 UDP-N-acetylglucosamine + Stearoyllipoteichoic acid (n=24), linked, unsubstituted → 24 UDP + Stearoyllipoteichoic acid (n=24), linked, N-acetyl-D-glucosamine  (cytosol)

85. anteisoheptadecanoyl-CDPdiacylglycerol-serine O-phosphatidyltransferase (rxn10227_c), EC 2.7.8.8
   L-Serine + CDP-1,2-dianteisoheptadecanoylglycerol → CMP + 2 H+ + Dianteisoheptadecanoylphosphatidylserine  (cytosol)

86. anteisoheptadecanoyl-phosphatidylserine decarboxylase (rxn10233_c), EC 4.1.1.65
   2 H+ + Dianteisoheptadecanoylphosphatidylserine → CO2 + Dianteisoheptadecanoylphosphatidylethanolamine  (cytosol)

87. anteisoheptadecanoyl-phosphatidic acid phosphatase (rxn10239_c), EC 3.1.3.4
   H2O + 1,2-dianteisoheptadecanoyl-sn-glycerol 3-phosphate → Phosphate + H+ + 1,2-Dianteisoheptadecanoyl-sn-glycerol  (cytosol)

88. anteisoheptadecanoyl-UDP-glucosyltransferase (monoglucosyl) (rxn10284_c)
   UDP-glucose + 1,2-Dianteisoheptadecanoyl-sn-glycerol → UDP + Monoglucosyl-1,2 dianteisoheptadecanoylglycerol  (cytosol)

89. anteisoheptadecanoyl-UDP-glucosyltransferase (diglucosyl) (rxn10275_c)
   UDP-glucose + Monoglucosyl-1,2 dianteisoheptadecanoylglycerol → UDP + Diglucosyl-1,2 dianteisoheptadecanoylglycerol  (cytosol)

90. anteisoheptadecanoyl-lipoteichoic acid synthesis (n=24), linked, unsubstituted (rxn10293_c), EC 2.7.8.12
   24 CDPglycerol + Diglucosyl-1,2 dianteisoheptadecanoylglycerol ⇌ 24 CMP + 24 H+ + Anteisoheptadecanoyllipoteichoic acid (n=24), linked, unsubstituted  (cytosol)
   Genes: 1585_._24_._peg_._419

91. anteisoheptadecanoyl-lipoteichoic acid synthesis (n=24), linked, glucose substituted (rxn10302_c), EC 2.4.1.52
   24 UDP-glucose + Anteisoheptadecanoyllipoteichoic acid (n=24), linked, unsubstituted ⇌ 24 UDP + Anteisoheptadecanoyllipoteichoic acid (n=24), linked, glucose substituted  (cytosol)
   Genes: 1585_._24_._peg_._422

92. anteisoheptadecanoyl-lipoteichoic acid synthesis (n=24), unlinked, D-alanine substituted (rxn10320_c)
   24 ATP + 24 D-Alanine + Anteisoheptadecanoyllipoteichoic acid (n=24), linked, unsubstituted → 24 PPi + 24 AMP + 48 H+ + Anteisoheptadecanoyllipoteichoic acid (n=24), linked, D-alanine substituted  (cytosol)
   Genes: 1585_._24_._peg_._2018

93. anteisoheptadecanoyl-lipoteichoic acid synthesis (n=24), linked, N-acetylglucosamine substituted (rxn10311_c), EC 2.7.8.-
   24 UDP-N-acetylglucosamine + Anteisoheptadecanoyllipoteichoic acid (n=24), linked, unsubstituted → 24 UDP + Anteisoheptadecanoyllipoteichoic acid (n=24), linked, N-acetyl-D-glucosamine  (cytosol)

94. 12-methyl-tetra-decanoyl-ACP:[acyl-carrier-protein] transferase (rxn05451_c), EC 2.3.1.0
   CoA + 2 H+ + 12-methyl-tetra-decanoyl-ACP ⇌ fa4coa + ACP  (cytosol)
   Genes: 1585_._24_._peg_._851

95. 12-methyl-tridecanoyl-ACP:[acyl-carrier-protein] transferase (rxn05455_c), EC 2.3.1.0
   CoA + 2 H+ + 12-methyl-tridecanoyl-ACP ⇌ fa1coa + ACP  (cytosol)
   Genes: 1585_._24_._peg_._851

96. 15-methyl-hexa-decanoyl-ACP:[acyl-carrier-protein] transferase (rxn05454_c), EC 2.3.1.0
   CoA + 2 H+ + 15-methyl-hexa-decanoyl-ACP ⇌ fa11coa + ACP  (cytosol)
   Genes: 1585_._24_._peg_._851

97. 14-methyl-pentadecanoyl-ACP:[acyl-carrier-protein] transferase (rxn05456_c), EC 2.3.1.0
   CoA + 2 H+ + 14-methyl-pentadecanoyl-ACP ⇌ fa6coa + ACP  (cytosol)
   Genes: 1585_._24_._peg_._851

98. 3-methylbutanoyl-CoA:[acyl-carrier-protein] transferase (rxn05383_c), EC 2.3.1.0
   Isovaleryl-CoA + ACP ⇌ CoA + H+ + isovaleryl-ACP  (cytosol)
   Genes: 1585_._24_._peg_._851

99. 3-methylbutanoyl-ACP:malonyl-[acyl-carrier-protein] C-acyltransferase (decarboxylating) (rxn05384_c), EC 2.3.1.0
   Malonyl-acyl-carrierprotein- + isovaleryl-ACP → CO2 + ACP + 5-methyl-3-oxo-hexanoyl-ACP  (cytosol)
   Genes: 1585_._24_._peg_._849 and 1585_._24_._peg_._853

100. 5-methyl-3-oxo-hexanoyl-ACP:NADP+ oxidoreductase (rxn05385_c), EC 1.1.1.0
   NADPH + H+ + 5-methyl-3-oxo-hexanoyl-ACP → NADP + 5-methyl-3-hydroxy-hexanoyl-ACP  (cytosol)

101. 5-methyl-3-hydroxy-hexanoyl-ACP hydro-lyase (rxn05386_c), EC 4.2.1.0
   5-methyl-3-hydroxy-hexanoyl-ACP → H2O + 5-methyl-trans-hex-2-enoyl-ACP  (cytosol)

102. 5-methyl-trans-hex-2-enoyl-ACP:NAD+ oxidoreductase (A-specific) (rxn05439_c), EC 1.3.1.0
   NADH + H+ + 5-methyl-trans-hex-2-enoyl-ACP → NAD + 5-methyl-hexanoyl-ACP  (cytosol)
   Genes: 1585_._24_._peg_._859

103. 5-methyl-hexanoyl-ACP:malonyl-[acyl-carrier-protein] C-acyltransferase (decarboxylating) (rxn05388_c), EC 2.3.1.0
   Malonyl-acyl-carrierprotein- + 5-methyl-hexanoyl-ACP → CO2 + ACP + 7-methyl-3-oxo-octanoyl-ACP  (cytosol)
   Genes: 1585_._24_._peg_._849 and 1585_._24_._peg_._853

104. 7-methyl-3-oxo-octanoyl-ACP:NADP+ oxidoreductase (rxn05389_c), EC 1.1.1.0
   NADPH + H+ + 7-methyl-3-oxo-octanoyl-ACP → NADP + 7-methyl-3-hydroxy-octanoyl-ACP  (cytosol)

105. 7-methyl-3-hydroxy-octanoyl-ACP hydro-lyase (rxn05390_c), EC 4.2.1.0
   7-methyl-3-hydroxy-octanoyl-ACP → H2O + 7-methyl-trans-oct-2-enoyl-ACP  (cytosol)

106. 7-methyl-trans-oct-2-enoyl-ACP:NAD+ oxidoreductase (A-specific) (rxn05440_c), EC 1.3.1.0
   NADH + H+ + 7-methyl-trans-oct-2-enoyl-ACP → NAD + 7-methyl-octanoyl-ACP  (cytosol)
   Genes: 1585_._24_._peg_._859

107. 7-methyl-octanoyl-ACP:malonyl-[acyl-carrier-protein] C-acyltransferase (decarboxylating) (rxn05392_c), EC 2.3.1.0
   Malonyl-acyl-carrierprotein- + 7-methyl-octanoyl-ACP → CO2 + ACP + 9-methyl-3-oxo-decanoyl-ACP  (cytosol)
   Genes: 1585_._24_._peg_._849 and 1585_._24_._peg_._853

108. 9-methyl-3-oxo-decanoyl-ACP:NADP+ oxidoreductase (rxn05393_c), EC 1.1.1.0
   NADPH + H+ + 9-methyl-3-oxo-decanoyl-ACP → NADP + 9-methyl-3-hydroxy-decanoyl-ACP  (cytosol)

109. 9-methyl-3-hydroxy-decanoyl-ACP hydro-lyase (rxn05394_c), EC 4.2.1.0
   9-methyl-3-hydroxy-decanoyl-ACP → H2O + 9-methyl-trans-dec-2-enoyl-ACP  (cytosol)

110. 9-methyl-trans-dec-2-enoyl-ACP:NAD+ oxidoreductase (A-specific) (rxn05441_c), EC 1.3.1.0
   NADH + H+ + 9-methyl-trans-dec-2-enoyl-ACP → NAD + 9-methyl-decanoyl-ACP  (cytosol)
   Genes: 1585_._24_._peg_._859

111. 9-methyl-decanoyl-ACP:malonyl-[acyl-carrier-protein] C-acyltransferase (decarboxylating) (rxn05396_c), EC 2.3.1.0
   Malonyl-acyl-carrierprotein- + 9-methyl-decanoyl-ACP → CO2 + ACP + 11-methyl-3-oxo-dodecanoyl-ACP  (cytosol)
   Genes: 1585_._24_._peg_._849 and 1585_._24_._peg_._853

112. 11-methyl-3-oxo-dodecanoyl-ACP:NADP+ oxidoreductase (rxn05397_c), EC 1.1.1.0
   NADPH + H+ + 11-methyl-3-oxo-dodecanoyl-ACP → NADP + 11-methyl-3-hydroxy-dodecanoyl-ACP  (cytosol)

113. 11-methyl-3-hydroxy-dodecanoyl-ACP hydro-lyase (rxn05398_c), EC 4.2.1.0
   11-methyl-3-hydroxy-dodecanoyl-ACP → H2O + 11-methyl-trans-dodec-2-enoyl-ACP  (cytosol)

114. 11-methyl-trans-dodec-2-enoyl-ACP:NAD+ oxidoreductase (A-specific) (rxn05442_c), EC 1.3.1.0
   NADH + H+ + 11-methyl-trans-dodec-2-enoyl-ACP → NAD + 11-methyl-dodecanoyl-ACP  (cytosol)
   Genes: 1585_._24_._peg_._859

115. 11-methyl-dodecanoyl-ACP:malonyl-[acyl-carrier-protein] C-acyltransferase (decarboxylating) (rxn05400_c), EC 2.3.1.0
   Malonyl-acyl-carrierprotein- + 11-methyl-dodecanoyl-ACP → CO2 + ACP + 13-methyl-3-oxo-tetra-decanoyl-ACP  (cytosol)
   Genes: 1585_._24_._peg_._849 and 1585_._24_._peg_._853

116. 13-methyl-3-oxo-tetra-decanoyl-ACP:NADP+ oxidoreductase (rxn05401_c), EC 1.1.1.0
   NADPH + H+ + 13-methyl-3-oxo-tetra-decanoyl-ACP → NADP + 13-methyl-3-hydroxy-tetra-decanoyl-ACP  (cytosol)

117. 13-methyl-3-hydroxy-tetra-decanoyl-ACP hydro-lyase (rxn05402_c), EC 4.2.1.0
   13-methyl-3-hydroxy-tetra-decanoyl-ACP → H2O + 13-methyl-trans-tetra-dec-2-enoyl-ACP  (cytosol)

118. 13-methyl-trans-tetra-dec-2-enoyl-ACP:NAD+ oxidoreductase (A-specific) (rxn05443_c), EC 1.3.1.0
   NADH + H+ + 13-methyl-trans-tetra-dec-2-enoyl-ACP → NAD + 13-methyl-tetra-decanoyl-ACP  (cytosol)
   Genes: 1585_._24_._peg_._859

119. 13-methyl-tetra-decanoyl-ACP:malonyl-[acyl-carrier-protein] C-acyltransferase (decarboxylating) (rxn05404_c), EC 2.3.1.0
   Malonyl-acyl-carrierprotein- + 13-methyl-tetra-decanoyl-ACP → CO2 + ACP + 15-methyl-3-oxo-hexa-decanoyl-ACP  (cytosol)
   Genes: 1585_._24_._peg_._849 and 1585_._24_._peg_._853

120. 15-methyl-3-oxo-hexa-decanoyl-ACP:NADP+ oxidoreductase (rxn05405_c), EC 1.1.1.0
   NADPH + H+ + 15-methyl-3-oxo-hexa-decanoyl-ACP → NADP + 15-methyl-3-hydroxy-hexa-decanoyl-ACP  (cytosol)

121. 15-methyl-3-hydroxy-hexa-decanoyl-ACP hydro-lyase (rxn05406_c), EC 4.2.1.0
   15-methyl-3-hydroxy-hexa-decanoyl-ACP → H2O + 15-methyl-trans-hexa-dec-2-enoyl-ACP  (cytosol)

122. 15-methyl-trans-hexa-dec-2-enoyl-ACP:NAD+ oxidoreductase (A-specific) (rxn05444_c), EC 1.3.1.0
   NADH + H+ + 15-methyl-trans-hexa-dec-2-enoyl-ACP → NAD + 15-methyl-hexa-decanoyl-ACP  (cytosol)
   Genes: 1585_._24_._peg_._859

123. 4-methyl-3-oxo-hexanoyl-ACP:NADP+ oxidoreductase (rxn05360_c), EC 1.1.1.0
   NADPH + H+ + 4-methyl-3-oxo-hexanoyl-ACP → NADP + 4-methyl-3-hydroxy-hexanoyl-ACP  (cytosol)

124. 4-methyl-3-hydroxy-hexanoyl-ACP hydro-lyase (rxn05361_c), EC 4.2.1.0
   4-methyl-3-hydroxy-hexanoyl-ACP → H2O + 4-methyl-trans-hex-2-enoyl-ACP  (cytosol)

125. 4-methyl-trans-hex-2-enoyl-ACP:NAD+ oxidoreductase (A-specific) (rxn05433_c), EC 1.3.1.0
   NADH + H+ + 4-methyl-trans-hex-2-enoyl-ACP → NAD + 4-methyl-hexanoyl-ACP  (cytosol)
   Genes: 1585_._24_._peg_._859

126. 4-methyl-hexanoyl-ACP:malonyl-[acyl-carrier-protein] C-acyltransferase (decarboxylating) (rxn05363_c), EC 2.3.1.0
   Malonyl-acyl-carrierprotein- + 4-methyl-hexanoyl-ACP → CO2 + ACP + 6-methyl-3-oxo-octanoyl-ACP  (cytosol)
   Genes: 1585_._24_._peg_._849 and 1585_._24_._peg_._853

127. 6-methyl-3-oxo-octanoyl-ACP:NADP+ oxidoreductase (rxn05364_c), EC 1.1.1.0
   NADPH + H+ + 6-methyl-3-oxo-octanoyl-ACP → NADP + 6-methyl-3-hydroxy-octanoyl-ACP  (cytosol)

128. 6-methyl-3-hydroxy-octanoyl-ACP hydro-lyase (rxn05365_c), EC 4.2.1.0
   6-methyl-3-hydroxy-octanoyl-ACP → H2O + 6-methyl-trans-oct-2-enoyl-ACP  (cytosol)

129. 6-methyl-trans-oct-2-enoyl-ACP:NAD+ oxidoreductase (A-specific) (rxn05434_c), EC 1.3.1.0
   NADH + H+ + 6-methyl-trans-oct-2-enoyl-ACP → NAD + 6-methyl-octanoyl-ACP  (cytosol)
   Genes: 1585_._24_._peg_._859

130. 6-methyl-octanoyl-ACP:malonyl-[acyl-carrier-protein] C-acyltransferase (decarboxylating) (rxn05367_c), EC 2.3.1.0
   Malonyl-acyl-carrierprotein- + 6-methyl-octanoyl-ACP → CO2 + ACP + 8-methyl-3-oxo-decanoyl-ACP  (cytosol)
   Genes: 1585_._24_._peg_._849 and 1585_._24_._peg_._853